The Consensus Genome-Scale Metabolic Model of Yeast (hongzhonglu/digital_cell_course): Fructose and mannose metabolism
Organism: Saccharomyces cerevisiae S288C
4 reactions and 3 genes.

1. mannose-1-phosphate guanylyltransferase (r_0722), EC 2.7.7.13
   D-mannose 1-phosphate + GTP + H+ -> diphosphate + GDP-alpha-D-mannose  (cytoplasm)
   Genes: PSA1

2. phosphomannomutase (r_0902), EC 5.4.2.8
   D-mannose 1-phosphate <-> D-mannose 6-phosphate  (cytoplasm)
   Genes: SEC53

3. mannose-6-phosphate isomerase (r_0723), EC 5.3.1.8
   D-mannose 6-phosphate <-> D-fructose 6-phosphate  (cytoplasm)
   Genes: PMI40
   Note: alternative MetaNetX ID MNXR124423 (PR #220)

4. fructose-1-phosphate kinase (r_1797)
   ATP + D-fructose 1-phosphate -> ADP + D-fructose 1,6-bisphosphate + H+  (cytoplasm)

Genes: PSA1, PMI40, SEC53